Pathway: Monobactam biosynthesis - Mycolicibacterium gilvum Spyr1
KEGG pathway msp00261
Organism: Mycolicibacterium gilvum Spyr1 (Prokaryotes > Bacteria > Actinomycetota > Mycolicibacterium)
Genes are placed on KEGG's reference pathway by orthology. The organism may not use every step.
Class: Metabolism > Biosynthesis of other secondary metabolites

Monobactams are beta-lactam antibiotics containing a monocyclic beta-lactam nucleus, which is structurally different from penicillin and cephalosporin core structures with another fused ring. This diagram shows biosynthesis of nocardicin A, a naturally occurring monobactam, via the pentapeptide formed by condensation of L-4-hydroxyphenylglycine (L-pHPG), L-arginine and L-serine. Other naturally occurring monobactams are also shown but the biosynthetic pathway is not yet fully characterized. Sulfazecin and other 3-aminomonobactamic acid derivatives are derived from serine or threonine, and tabtoxinine-beta-lactam is a phytotoxin. Aztreonam, a synthetic monobactam originally isolated as SQ 26,180 from Chromobacterium violaceum, is the first clinically used monobactam.

Reactions:
- L-4-Hydroxyphenylglycine + L-Arginine + L-Serine => Nocardicin G. 5 ATP + 3 L-4-Hydroxyphenylglycine + L-Arginine + L-Serine + H2O <=> 5 AMP + 5 Diphosphate + Nocardicin G + L-4-Hydroxyphenylglycyl-L-arginine (R10880). Catalysed by MbtH protein: Mspyr1_21360.
- L-Aspartate => 4-Phospho-L-aspartate. ATP + L-Aspartate <=> ADP + 4-Phospho-L-aspartate (R00480, EC 2.7.2.4). Catalysed by aspartate kinase: Mspyr1_48750.
- Sulfate => Adenylyl sulfate. ATP + Sulfate <=> Diphosphate + Adenylyl sulfate (R00529, EC 2.7.7.4). Catalysed by bifunctional enzyme CysN/CysC: sulfate adenylyltransferase subunit 1 (Mspyr1_17030); sulfate adenylyltransferase subunit 2: Mspyr1_17020.
- Pyruvate + L-Aspartate 4-semialdehyde => (2S,4S)-4-Hydroxy-2,3,4,5-tetrahydrodipicolinate. L-Aspartate 4-semialdehyde + Pyruvate <=> (2S,4S)-4-Hydroxy-2,3,4,5-tetrahydrodipicolinate + H2O (R10147, EC 4.3.3.7). Catalysed by 4-hydroxy-tetrahydrodipicolinate synthase: Mspyr1_33450, Mspyr1_02270, Mspyr1_37010.
- (2S,4S)-4-Hydroxy-2,3,4,5-tetrahydrodipicolinate => 2,3,4,5-Tetrahydrodipicolinate. 2,3,4,5-Tetrahydrodipicolinate + NAD+ + H2O <=> (2S,4S)-4-Hydroxy-2,3,4,5-tetrahydrodipicolinate + NADH + H+ (R04198, EC 1.17.1.8). Catalysed by 4-hydroxy-tetrahydrodipicolinate reductase: Mspyr1_33570, Mspyr1_21930.
- (2S,4S)-4-Hydroxy-2,3,4,5-tetrahydrodipicolinate => 2,3,4,5-Tetrahydrodipicolinate. 2,3,4,5-Tetrahydrodipicolinate + NADP+ + H2O <=> (2S,4S)-4-Hydroxy-2,3,4,5-tetrahydrodipicolinate + NADPH + H+ (R04199, EC 1.17.1.8). Catalysed by 4-hydroxy-tetrahydrodipicolinate reductase: Mspyr1_33570, Mspyr1_21930.

Other genes on the map:
- Mspyr1_48740: aspartate semialdehyde dehydrogenase [K00133; EC 1.2.1.11]
